# Glyoxylate and dicarboxylate metabolism - Yersinia pestis Nepal516 (biovar Antiqua)
KEGG pathway ypn00630
Organism: Yersinia pestis Nepal516 (biovar Antiqua) (Prokaryotes > Bacteria > Enterobacteria > Yersinia)
Genes are placed on KEGG's reference pathway by orthology. The organism may not use every step.
Class: Metabolism > Carbohydrate metabolism

## Glyoxylate cycle (module M00012, complete in this genome)
Step 1: Acetyl-CoA + Oxaloacetate <=> Citrate. Citrate + CoA <=> Acetyl-CoA + H2O + Oxaloacetate (R00351, EC 2.3.3.1). Catalysed by citrate synthase: YPN_2890.
Step 2: Citrate <=> cis-Aconitate. Citrate <=> cis-Aconitate + H2O (R01325, EC 4.2.1.3). Catalysed by aconitate hydratase: YPN_1689; aconitate hydratase 2 / 2-methylisocitrate dehydratase: YPN_0673.
Step 3: cis-Aconitate <=> Isocitrate. Isocitrate <=> cis-Aconitate + H2O (R01900, EC 4.2.1.3). Catalysed by aconitate hydratase: YPN_1689; aconitate hydratase 2 / 2-methylisocitrate dehydratase: YPN_0673.
Step 4: Isocitrate => Glyoxylate. Isocitrate <=> Succinate + Glyoxylate (R00479, EC 4.1.3.1). Catalysed by isocitrate/methylisocitrate lyase: YPN_0015.
Step 5: Acetyl-CoA + Glyoxylate <=> (S)-Malate. (S)-Malate + CoA <=> Acetyl-CoA + H2O + Glyoxylate (R00472, EC 2.3.3.9). Catalysed by malate synthase: YPN_0014.
Step 6: (S)-Malate <=> Oxaloacetate. (S)-Malate + NAD+ <=> Oxaloacetate + NADH + H+ (R00342, EC 1.1.1.37). Catalysed by malate dehydrogenase: YPN_3260.

## Further reactions
- 2-Phosphoglycolate => Glycolate. 2-Phosphoglycolate + H2O <=> Glycolate + Orthophosphate (R01334, EC 3.1.3.18). Catalysed by phosphoglycolate phosphatase: YPN_3909.
- Hydrogen peroxide => Oxygen. 2 Hydrogen peroxide <=> Oxygen + 2 H2O (R00009, EC 1.11.1.6). Catalysed by catalase: YPN_2770.
- Glycine => L-Serine. 5,10-Methylenetetrahydrofolate + Glycine + H2O <=> Tetrahydrofolate + L-Serine (R00945, EC 2.1.2.1). Catalysed by glycine hydroxymethyltransferase: YPN_1232.
- Hydroxypyruvate => D-Glycerate. D-Glycerate + NAD+ <=> Hydroxypyruvate + NADH + H+ (R01388, EC 1.1.1.81). Catalysed by glyoxylate/hydroxypyruvate/2-ketogluconate reductase: YPN_3723.
- Hydroxypyruvate => D-Glycerate. D-Glycerate + NADP+ <=> Hydroxypyruvate + NADPH + H+ (R01392, EC 1.1.1.79, 1.1.1.81). Catalysed by glyoxylate/hydroxypyruvate/2-ketogluconate reductase: YPN_3723.
- Glycine => Ammonia. Glycine + Tetrahydrofolate + NAD+ <=> 5,10-Methylenetetrahydrofolate + Ammonia + CO2 + NADH + H+ (R01221, EC 1.4.1.27). Catalysed by glycine cleavage system P protein (glycine dehydrogenase): YPN_3104; dihydrolipoyl dehydrogenase: YPN_0050, YPN_0671; glycine cleavage system T protein (aminomethyltransferase): YPN_3106; glycine cleavage system H protein: YPN_3105.
- Formate <=> CO2. Formate + NAD+ <=> H+ + CO2 + NADH (R00519, EC 1.17.1.9). Catalysed by formate dehydrogenase major subunit: YPN_3705, YPN_3706; formate dehydrogenase iron-sulfur subunit: YPN_3704; formate dehydrogenase subunit gamma: YPN_3703.
- Glycolate <=> Glyoxylate. Glycolate + NADP+ <=> Glyoxylate + NADPH + H+ (R00465, EC 1.1.1.79). Catalysed by glyoxylate/hydroxypyruvate/2-ketogluconate reductase: YPN_3723.
- L-Glutamate => L-Glutamine. ATP + L-Glutamate + Ammonia <=> ADP + Orthophosphate + L-Glutamine (R00253, EC 6.3.1.2). Catalysed by glutamine synthetase: YPN_0251.
- D-Glycerate => 2-Phospho-D-glycerate. D-Glycerate + ATP <=> 2-Phospho-D-glycerate + ADP (R08572, EC 2.7.1.165). Catalysed by glycerate 2-kinase: YPN_3630.
- Acetate => Acetyl-CoA. ATP + Acetate + CoA <=> AMP + Diphosphate + Acetyl-CoA (R00235, EC 6.2.1.1). Catalysed by acetyl-CoA synthetase: YPN_3416.
- 4-Hydroxy-2-oxoglutarate <=> Pyruvate + Glyoxylate (R00470, EC 4.1.3.42). Catalysed by 2-dehydro-3-deoxyphosphogluconate aldolase / (4S)-4-hydroxy-2-oxoglutarate aldolase: YPN_1544.
- N-Formylderivatives => Formate. N-Formyl-L-glutamate + H2O <=> Formate + L-Glutamate (R00525, EC 3.5.1.68). Catalysed by N-formylglutamate deformylase: YPN_1451.
- N-Formylderivatives => Formate. 10-Formyltetrahydrofolate + H2O <=> Formate + Tetrahydrofolate (R00944, EC 3.5.1.10). Catalysed by formyltetrahydrofolate deformylase: YPN_1638.
- meso-Tartaric acid <=> 2-Hydroxy-3-oxosuccinate. meso-Tartaric acid + NAD+ <=> 2-Hydroxy-3-oxosuccinate + NADH + H+ (R02545, EC 1.1.1.93). Catalysed by tartrate dehydrogenase/decarboxylase / D-malate dehydrogenase: YPN_2090.
- (R,R)-Tartaric acid <=> 2-Hydroxy-3-oxosuccinate. (R,R)-Tartaric acid + NAD+ <=> 2-Hydroxy-3-oxosuccinate + NADH + H+ (R06180, EC 1.1.1.93). Catalysed by tartrate dehydrogenase/decarboxylase / D-malate dehydrogenase: YPN_2090.

## Compounds on the reference map, across all species
Oxygen; CO2; Ammonia; Pyruvate; Acetyl-CoA; L-Glutamate; 2-Oxoglutarate; Hydrogen peroxide; Acetate; Oxaloacetate; Glycine; Succinate; Glyoxylate; Formate; L-Glutamine; L-Serine; Succinyl-CoA; Propanoyl-CoA; Glycerone phosphate; Butanoyl-CoA; (S)-Malate; Citrate; Glycolate; Hydroxypyruvate; 3-Phospho-D-glycerate; Oxalate; D-Glycerate; Glycolaldehyde; Isocitrate; Oxalyl-CoA; Acetoacetyl-CoA; cis-Aconitate; meso-Tartaric acid; 2-Phospho-D-glycerate; (S)-Methylmalonyl-CoA; Formyl-CoA; Crotonoyl-CoA; Pentanoyl-CoA; (R,R)-Tartaric acid; Dihydroxyfumarate; 2-Phosphoglycolate; 4-Hydroxy-2-oxoglutarate; 2-Hydroxy-3-oxopropanoate; D-Ribulose 1,5-bisphosphate; (R)-Methylmalonyl-CoA; Ethylene glycol; Mesaconate; 3-Ethylmalate; 3-Oxalomalate; 3-Propylmalate; Formyl phosphate; 2-Hydroxy-3-oxoadipate; 2-Hydroxy-3-oxosuccinate; trans-2,3-Epoxysuccinate; (R)-3-Hydroxybutanoyl-CoA; L-threo-3-Methylaspartate; L-Malyl-CoA; L-erythro-3-Methylmalyl-CoA; 2-Methylfumaryl-CoA; N-Formylderivatives; (2S)-Ethylmalonyl-CoA; (2S)-Methylsuccinyl-CoA; (2R)-Ethylmalonyl-CoA; D-Ribulose 1-phosphate

## Modules complete in this genome
- Glyoxylate cycle (M00012)
- Glycine cleavage system (M00621)

## Related pathways
- Glycolysis / Gluconeogenesis; Citrate cycle (TCA cycle); Pentose phosphate pathway; Ascorbate and aldarate metabolism; Fatty acid degradation; Purine metabolism; Alanine, aspartate and glutamate metabolism; Glycine, serine and threonine metabolism; Pyruvate metabolism; Carbon fixation by Calvin cycle; Vitamin B6 metabolism; Nitrogen metabolism
